Ribosome - Psychrobacter sp. P2G3
KEGG pathway pspg03010
Organism: Psychrobacter sp. P2G3 (Prokaryotes > Bacteria > other Gammaproteobacteria > Psychrobacter)
Derived from the reference map by orthology, which does not show that the pathway is active here.
Class: Genetic Information Processing > Translation

Genes
* AK823_03265: 16S ribosomal RNA [K01977]
* AK823_12415: 16S ribosomal RNA [K01977]
* AK823_13255: 16S ribosomal RNA [K01977]
* AK823_13280: 16S ribosomal RNA [K01977]
* AK823_03280: 23S ribosomal RNA [K01980]
* AK823_12400: 23S ribosomal RNA [K01980]
* AK823_13240: 23S ribosomal RNA [K01980]
* AK823_13265: 23S ribosomal RNA [K01980]
* AK823_03285: 5S ribosomal RNA [K01985]
* AK823_12395: 5S ribosomal RNA [K01985]
* AK823_13235: 5S ribosomal RNA [K01985]
* AK823_13260: 5S ribosomal RNA [K01985]
* rpsA (AK823_08450): 30S ribosomal protein S1 [K02945]
* AK823_02290: 30S ribosomal protein S2 [K02967]
* AK823_02935: 30S ribosomal protein S3 [K02982]
* AK823_03025: 30S ribosomal protein S4 [K02986]
* AK823_02990: 30S ribosomal protein S5 [K02988]
* AK823_08200: 30S ribosomal protein S6 [K02990]
* AK823_12030: 30S ribosomal protein S7 [K02992]
* AK823_02975: 30S ribosomal protein S8 [K02994]
* AK823_03775: 30S ribosomal protein S9 [K02996]
* rpsJ (AK823_02900): 30S ribosomal protein S10 [K02946]
* AK823_03020: 30S ribosomal protein S11 [K02948]
* AK823_12035: 30S ribosomal protein S12 [K02950]
* AK823_03015: 30S ribosomal protein S13 [K02952]
* AK823_02970: 30S ribosomal protein S14 [K02954]
* AK823_00435: 30S ribosomal protein S15 [K02956]
* rpsP (AK823_12710): 30S ribosomal protein S16 [K02959]
* AK823_02950: 30S ribosomal protein S17 [K02961]
* rpsR (AK823_08205): 30S ribosomal protein S18 [K02963]
* AK823_02925: 30S ribosomal protein S19 [K02965]
* AK823_08420: 30S ribosomal protein S20 [K02968]
* rpsU (AK823_01390): 30S ribosomal protein S21 [K02970]
* AK823_11995: 50S ribosomal protein L1 [K02863]
* AK823_02920: 50S ribosomal protein L2 [K02886]
* AK823_02905: 50S ribosomal protein L3 [K02906]
* rplD (AK823_02910): 50S ribosomal protein L4 [K02926]
* AK823_02965: 50S ribosomal protein L5 [K02931]
* AK823_02980: 50S ribosomal protein L6 [K02933]
* rplI (AK823_08210): 50S ribosomal protein L9 [K02939]
* AK823_11990: 50S ribosomal protein L10 [K02864]
* AK823_12000: 50S ribosomal protein L11 [K02867]
* rplL (AK823_11985): 50S ribosomal protein L7/L12 [K02935]
* AK823_03780: 50S ribosomal protein L13 [K02871]
* AK823_02955: 50S ribosomal protein L14 [K02874]
* AK823_03000: 50S ribosomal protein L15 [K02876]
* AK823_02940: 50S ribosomal protein L16 [K02878]
* rplQ (AK823_03035): 50S ribosomal protein L17 [K02879]
* AK823_02985: 50S ribosomal protein L18 [K02881]
* AK823_12695: 50S ribosomal protein L19 [K02884]
* rplT (AK823_12595): 50S ribosomal protein L20 [K02887]
* rplU (AK823_03465): 50S ribosomal protein L21 [K02888]
* AK823_02930: 50S ribosomal protein L22 [K02890]
* AK823_02915: 50S ribosomal protein L23 [K02892]
* rplX (AK823_02960): 50S ribosomal protein L24 [K02895]
* AK823_01075: 50S ribosomal protein L25 [K02897]
* rpmA (AK823_03470): 50S ribosomal protein L27 [K02899]
* rpmB (AK823_10955): 50S ribosomal protein L28 [K02902]
* AK823_02945: 50S ribosomal protein L29 [K02904]
* rpmD (AK823_02995): 50S ribosomal protein L30 [K02907]
* AK823_12145: 50S ribosomal protein L31 [K02909]
* rpmF (AK823_03055): 50S ribosomal protein L32 [K02911]
* rpmG (AK823_10960): 50S ribosomal protein L33 [K02913]
* rpmH (AK823_13620): 50S ribosomal protein L34 [K02914]
* AK823_12600: 50S ribosomal protein L35 [K02916]
* AK823_03010: 50S ribosomal protein L36 [K02919]
